Pyruvate metabolism in Prevotella scopos JCM 17725
Subsystem of 1236518.6 (emmamglass/ProbioticsAndWomensHealth), a genome-scale metabolic model of Prevotella scopos JCM 17725. It holds 8 reactions and 10 genes.
The model file names no subsystems; reactions are grouped by the subsystem or pathway that their identifiers have in BiGG, VMH, KEGG or MetaCyc, so a group may be only a fragment of its pathway.
The model names genes by KEGG entries, such as pmz:HMPREF0659_A6863. These are probably homologs, not this organism's own genes.

- L-Malate + NADP ⇌ NADPH + CO2 + Pyruvate in the cytosol. Malate Dehydrogenase (Oxaloacetate Decarboxylating) (Nadp+) (EC 1.1.1.40), encoded by pmz:HMPREF0659_A6863.
- D-Lactate + NAD ⇌ Pyruvate + NADH + H+ in the cytosol. D-Lactate Dehydrogenase (EC 1.1.1.28), encoded by pmz:HMPREF0659_A5803.
- H2O + ATP + Pyruvate → Phosphate + AMP + Phosphoenolpyruvate + 3 H+ in the cytosol. ATP:pyruvate, water phosphotransferase (EC 2.7.9.2), encoded by tte:TTE0164.
- NTP + Pyruvate ⇌ NDP + Phosphoenolpyruvate + H+ in the cytosol. NTP:pyruvate O2-phosphotransferase (EC 2.7.1.40), encoded by pmz:HMPREF0659_A6470.
- ATP + Phosphate + Pyruvate → PPi + AMP + Phosphoenolpyruvate + 2 H+ in the cytosol. Ppdk (EC 2.7.9.1), encoded by pmz:HMPREF0659_A5567.
- CoA + Pyruvate ⇌ Acetyl-CoA + Formate in the cytosol. Pyruvate Formate Lyase (EC 2.3.1.54), encoded by pje:CRM71_07115.
- O2 + Phosphate + Pyruvate + H+ → Acetylphosphate + CO2 + H2O2 in the cytosol. Pyruvate:oxygen 2-oxidoreductase (phosphorylating) (EC 1.2.3.3), encoded by vbs:EGM51_17555.
- (R)-S-Lactoylglutathione + H2O ⇌ GSH + H+ + D-Lactate in the cytosol. Glyoxalase Ii (EC 3.1.2.6), encoded by vcp:H9L18_06890 or blr:BRLA_c041140 or pmz:HMPREF0659_A6841.

Genes: pmz:HMPREF0659_A5803, pmz:HMPREF0659_A6863, vcp:H9L18_06890, blr:BRLA_c041140, pmz:HMPREF0659_A6841, tte:TTE0164, pmz:HMPREF0659_A5567, pje:CRM71_07115, vbs:EGM51_17555, pmz:HMPREF0659_A6470